One subsystem of AGORA2 Myroides odoratimimus CCUG 10230, a genome-scale metabolic model of Myroides odoratimimus CCUG 10230, version 2.01: 20 reactions and 21 genes.
Reactions are grouped by the subsystem they have in other AGORA2 strains.

reaction | equation | compartment | EC | gene rule | PMID
alcohol dehydrogenase (ethanol) | Ethanol + NAD+ <-> Acetaldehyde + H+ + NADH | cytoplasm | 1.1.1.1, 1.1.1.71 | HMPREF9712_RS11265 or HMPREF9712_RS07450 | -
Aldehyde Dehydrogenase (Acetaldehyde, NAD) | Acetaldehyde + H2O + NAD+ -> Acetate + 2 H+ + NADH | cytoplasm | 1.2.1.3, 1.2.1.5 | HMPREF9712_RS08000 | -
Acetyl Coenzyme A Synthetase | Acetate + ATP + CoA -> Acetyl-CoA + AMP + Diphosphate | cytoplasm | 6.2.1.1 | HMPREF9712_RS12350 or HMPREF9712_RS09910 | -
pyruvate dehydrogenase (dihydrolipoamide) reversible | S-Acetyldihydrolipoamide + CoA <-> Acetyl-CoA + dihydrolipoamide | cytoplasm | 2.3.1.12 | HMPREF9712_RS15820 | -
pyruvate dehydrogenase (dihydrolipoamide dehydrogenase) | dihydrolipoamide + NAD+ -> H+ + lipoamide + NADH | cytoplasm | 1.8.1.4 | HMPREF9712_RS04340 or HMPREF9712_RS04340 or HMPREF9712_RS09360 | -
Enolase | D-Glycerate 2-phosphate <-> H2O + Phosphoenolpyruvate | cytoplasm | 4.2.1.11 | HMPREF9712_RS16345 | -
Pyruvate Kinase | ADP + H+ + Phosphoenolpyruvate -> ATP + Pyruvate | cytoplasm | 2.7.1.40 | HMPREF9712_RS14290 | -
Phosphofructokinase | ATP + D-Tagatose 6-phosphate -> ADP + H+ + D-Tagatose 1,6-biphosphate | cytoplasm | 2.7.1.11 | HMPREF9712_RS07590 | -
Phosphoglycerate Mutase | D-Glycerate 2-phosphate <-> 3-Phospho-D-glycerate | cytoplasm | 5.4.2.1, 5.4.2.11, 5.4.2.12 | HMPREF9712_RS02690 | -
Phosphoglycerate Kinase | 3-Phospho-D-glycerate + ATP <-> 3-Phospho-D-glyceroyl phosphate + ADP | cytoplasm | 2.7.2.3 | HMPREF9712_RS00675 | -
Glyceraldehyde-3-Phosphate Dehydrogenase | Glyceraldehyde 3-phosphate + NAD+ + phosphate <-> 3-Phospho-D-glyceroyl phosphate + H+ + NADH | cytoplasm | 1.2.1.12, 1.2.1.59 | HMPREF9712_RS05990 or HMPREF9712_RS04985 or HMPREF9712_RS07595 | -
Phosphoglucomutase | D-Glucose 1-phosphate <-> D-Glucose 6-phosphate | cytoplasm | 5.4.2.2, 5.4.2.5, 5.4.2.8 | HMPREF9712_RS13585 | -
alpha-D-Glucose 6-phosphate ketol-isomerase | D-Glucose 6-phosphate <-> beta-D-glucose 6-phosphate | cytoplasm | 5.3.1.9 | HMPREF9712_RS01415 | -
beta-D-Glucose 6-phosphate ketol-isomerase | beta-D-glucose 6-phosphate <-> D-Fructose 6-phosphate | cytoplasm | 5.3.1.9 | HMPREF9712_RS01415 | -
Phosphofructokinase | ATP + D-Fructose 6-phosphate -> ADP + D-Fructose 1,6-bisphosphate + H+ | cytoplasm | 2.7.1.11 | HMPREF9712_RS07590 | -
Fructose-Bisphosphate Aldolase | D-Fructose 1,6-bisphosphate <-> Dihydroxyacetone phosphate + Glyceraldehyde 3-phosphate | cytoplasm | 4.1.2.13 | HMPREF9712_RS03660 | -
Triose-Phosphate Isomerase | Dihydroxyacetone phosphate <-> Glyceraldehyde 3-phosphate | cytoplasm | 5.3.1.1 | HMPREF9712_RS12830 | -
Fructose-Bisphosphatase | D-Fructose 1,6-bisphosphate + H2O -> D-Fructose 6-phosphate + phosphate | cytoplasm | 3.1.3.11 | HMPREF9712_RS01520 | -
Glucose-6-Phosphate Isomerase | D-Glucose 6-phosphate <-> D-Fructose 6-phosphate | cytoplasm | 5.3.1.9 | HMPREF9712_RS01415 | -
D-Glyceraldehyde:NAD+ Oxidoreductase Ec:1.2.1.3 | D-Glyceraldehyde + H2O + NAD+ <-> D-glycerate + 2 H+ + NADH | cytoplasm | 1.2.1.3 | HMPREF9712_RS08000 | -

Genes: HMPREF9712_RS12350, HMPREF9712_RS09910, HMPREF9712_RS11265, HMPREF9712_RS07450, HMPREF9712_RS08000, HMPREF9712_RS16345, HMPREF9712_RS03660, HMPREF9712_RS01520, HMPREF9712_RS01415, HMPREF9712_RS05990, HMPREF9712_RS04985, HMPREF9712_RS07595, HMPREF9712_RS15820, HMPREF9712_RS04340, HMPREF9712_RS09360, HMPREF9712_RS07590, HMPREF9712_RS00675, HMPREF9712_RS02690, HMPREF9712_RS13585, HMPREF9712_RS14290, HMPREF9712_RS12830

Subsystem: Glycolysis/gluconeogenesis